One subsystem of AGORA2 Salmonella enterica subsp enterica serovar Agona str 18 H 07, a genome-scale metabolic model of Salmonella enterica subsp enterica serovar Agona str 18 H 07, version 2.01: 4 reactions and 6 genes.

1. Adenine Phosphoribosyltransferase, EC 2.4.2.7, 2.4.2.8
   Adenine + 5-Phospho-alpha-D-ribose 1-diphosphate -> AMP + Diphosphate  (cytosol)
   Genes: SA18_RS19860 or WP_000127350.1

2. Guanine Phosphoribosyltransferase, EC 2.4.2.22, 2.4.2.7, 2.4.2.8
   Guanine + 5-Phospho-alpha-D-ribose 1-diphosphate -> GMP + Diphosphate  (cytosol)
   Genes: SA18_RS25760 or SA18_RS25515

3. Hypoxanthine Phosphoribosyltransferase (Hypoxanthine), EC 2.4.2.8
   Hypoxanthine + 5-Phospho-alpha-D-ribose 1-diphosphate -> IMP + Diphosphate  (cytosol)
   Genes: SA18_RS25760

4. uracil phosphoribosyltransferase, EC 2.4.2.9
   5-Phospho-alpha-D-ribose 1-diphosphate + uracil -> Diphosphate + UMP  (cytosol)
   Genes: unknown gene and (SA18_RS14140 or WP_000706208.1)

Genes: SA18_RS19860, WP_000127350.1, SA18_RS25760, SA18_RS25515, SA18_RS14140, WP_000706208.1

Subsystem: Nucleotide salvage pathway